Glycolysis / Gluconeogenesis in an organism or community that the file does not name
Subsystem of lane122s000545_shovill (franciscozorrilla/soil_auxo), a genome-scale metabolic model of an organism or community that the file does not name. It holds 19 reactions and 31 genes.
The model file names no subsystems; reactions are grouped by the subsystem or pathway that their identifiers have in BiGG, VMH, KEGG or MetaCyc, so a group may be only a fragment of its pathway.

- Ethanol + NADP+ ⇌ Acetaldehyde + H+ + NADPH in the cytosol. Alcohol dehydrogenase (ethanol, NADP) (EC 1.1.1.1, 1.1.1.184, 1.1.1.2, 1.1.1.21, 1.1.1.71), encoded by contig00001_469 or contig00001_474. KEGG R00746; MetaNetX MNXR95726.
- D-Glycerate 2-phosphate ⇌ H2O + Phosphoenolpyruvate in the cytosol. Enolase (EC 4.2.1.11), encoded by contig00002_305. Rhea 10164, 10165; KEGG R00658; MetaNetX MNXR97932.
- ADP + H+ + Phosphoenolpyruvate → ATP + Pyruvate in the cytosol. Pyruvate kinase (EC 2.7.1.40), encoded by contig00001_181. Rhea 18157, 18158; KEGG R00200; MetaNetX MNXR103371.
- L-Lactate + NAD+ ⇌ H+ + NADH + Pyruvate in the cytosol. L-lactate dehydrogenase (EC 1.1.1.27), encoded by contig00004_139. Rhea 23444, 23445; KEGG R00703; MetaNetX MNXR101040.
- CoA + NAD+ + Pyruvate → Acetyl-CoA + CO2 + NADH in the cytosol. Pyruvate dehydrogenase (EC 1.2.1.51, 1.2.4.1, 1.8.1.4, 2.3.1.12), encoded by contig00003_600 and contig00003_601 and contig00003_602 and contig00003_603. Rhea 28042, 28043; KEGG R00209; MetaNetX MNXR102425.
- ATP + H2O + Pyruvate → AMP + 2 H+ + Phosphoenolpyruvate + Phosphate in the cytosol. Phosphoenolpyruvate synthase (EC 2.7.9.2), encoded by contig00001_1117 or contig00002_434. Rhea 11364, 11365; KEGG R00199; MetaNetX MNXR103140.
- Dihydrolipolprotein H2S2X + NAD+ → H+ + Lipoylprotein S2X + NADH in the cytosol. Glycine-cleavage complex (EC 1.8.1.4), encoded by contig00001_720. KEGG R03815; MetaNetX MNXR100069.
- ATP + D-Glucose 1-phosphate + H+ → ADPglucose + Diphosphate in the cytosol. Glucose-1-phosphate adenylyltransferase (EC 2.7.7.27), encoded by contig00001_2 or contig00001_3. Rhea 12120, 12121; KEGG R00948; MetaNetX MNXR100243.
- D-Glycerate 2-phosphate ⇌ 3-Phospho-D-glycerate in the cytosol. Phosphoglycerate mutase (EC 5.4.2.1, 5.4.2.11, 5.4.2.12), encoded by contig00002_306 or contig00003_154 or contig00005_101. Rhea 15901, 15902; KEGG R01518; MetaNetX MNXR102547.
- 3-Phospho-D-glycerate + ATP ⇌ 3-Phospho-D-glyceroyl phosphate + ADP in the cytosol. Phosphoglycerate kinase (EC 2.7.2.3), encoded by contig00002_308. Rhea 14801, 14802; KEGG R01512; MetaNetX MNXR102538.
- Glyceraldehyde 3-phosphate + NAD+ + Phosphate ⇌ 3-Phospho-D-glyceroyl phosphate + H+ + NADH in the cytosol. Glyceraldehyde-3-phosphate dehydrogenase (EC 1.2.1.12, 1.2.1.59), encoded by contig00002_309. Rhea 10300, 10301; KEGG R01061; MetaNetX MNXR100040.
- 3-Phospho-D-glyceroyl phosphate + H+ + NADPH → Glyceraldehyde 3-phosphate + NADP+ + Phosphate in the cytosol. Glyceraldehyde-3-phosphate dehydrogenase (NAD(P)+) (phosphorylating) (EC 1.2.1.13, 1.2.1.59), encoded by contig00001_197. Rhea 10296, 10297; KEGG R01063; MetaNetX MNXR100041.
- D-Fructose 1,6-bisphosphate ⇌ Dihydroxyacetone phosphate + Glyceraldehyde 3-phosphate in the cytosol. Fructose-bisphosphate aldolase (EC 4.1.2.13), encoded by contig00002_637 or contig00002_881. Rhea 14729, 14730; KEGG R01068; MetaNetX MNXR99459.
- Dihydroxyacetone phosphate ⇌ Glyceraldehyde 3-phosphate in the cytosol. Triose-phosphate isomerase (EC 5.3.1.1), encoded by contig00002_307. Rhea 18585, 18586; KEGG R01015; MetaNetX MNXR104918.
- D-Fructose 1,6-bisphosphate + H2O → D-Fructose 6-phosphate + Phosphate in the cytosol. Fructose-bisphosphatase (EC 3.1.3.11), encoded by contig00002_634 or contig00002_930. Rhea 11064, 11065; MetaNetX MNXR99465.
- ATP + D-Fructose 6-phosphate → ADP + D-Fructose 1,6-bisphosphate + H+ in the cytosol. Phosphofructokinase (EC 2.7.1.11), encoded by contig00001_180. Rhea 16109, 16110; MetaNetX MNXR102507.
- D-Glucose 6-phosphate ⇌ D-Fructose 6-phosphate in the cytosol. Glucose-6-phosphate isomerase (EC 5.3.1.9), encoded by contig00002_40. MetaNetX MNXR102535.
- D-Glucose 6-phosphate + H2O → D-Glucose + Phosphate in the cytosol. Glucose-6-phosphate phosphatase (EC 3.1.3.58, 3.1.3.9), encoded by contig00003_104 or contig00003_174. Rhea 16689, 16690; KEGG R00303; MetaNetX MNXR99912.
- ATP + D-Glucose → ADP + D-Glucose 6-phosphate + H+ in the cytosol. Hexokinase (D-glucose:ATP) (EC 2.7.1.1, 2.7.1.2), encoded by contig00001_689 or contig00003_911. Rhea 17825, 17826; KEGG R00299; MetaNetX MNXR100612.

Genes: contig00001_469, contig00001_474, contig00002_305, contig00002_637, contig00002_881, contig00002_634, contig00002_930, contig00003_104, contig00003_174, contig00002_309, contig00001_197, contig00001_720, contig00001_2, contig00001_3, contig00001_689, contig00003_911, contig00004_139, contig00003_600, contig00003_601, contig00003_602, contig00003_603, contig00001_180, contig00002_40, contig00002_308, contig00002_306, contig00003_154, contig00005_101, contig00001_1117, contig00002_434, contig00001_181, contig00002_307